One subsystem of Path2Models BMID000000142678, a genome-scale metabolic model of Desulfovibrio hydrothermalis AM13 = DSM 14728: 5 reactions and 9 genes.
The model assigns no subsystems; reactions are grouped by the KEGG pathway of their KEGG reaction, so a group may be only a fragment of its pathway. Arrows are two-way because the pipeline did not curate directions.

- H(+) + ADP + phosphate + UDP-N-acetylmuramoyl-L-alanyl-D-glutamate(4-) <-> UDP-N-acetylmuramoyl-L-alaninate(3-) + ATP + D-glutamate in the intracellular. UDP-N-acetylmuramoyl-L-alanine:D-glutamate ligase(ADP-forming) (EC 6.3.2.9), encoded by DESAM_20208. KEGG R02783.
- H(+) + UDP-N-acetylmuramoyl-L-alaninate(3-) + ADP + phosphate <-> ATP + L-alanine zwitterion + UDP-N-acetyl-alpha-D-muramate in the intracellular. UDP-N-acetylmuramate:L-alanine ligase (ADP-forming) (EC 6.3.2.8), encoded by DESAM_20211. KEGG R03193.
- H2O + L-glutamine zwitterion <-> NH4(+) + L-glutamate in the intracellular. L-Glutamine amidohydrolase (EC 1.4.1.13, 1.4.7.1, 3.5.1.2, 3.5.1.38, 4.3.3.6, 6.3.5.4, 6.3.5.5), encoded by DESAM_20775 or DESAM_21946. KEGG R00256.
- H2O + NADP(+) + L-glutamate <-> H(+) + NH4(+) + 2-oxoglutarate + NADPH in the intracellular. L-Glutamate:NADP+ oxidoreductase (deaminating) (EC 1.4.1.13, 1.4.1.2, 1.4.1.3, 1.4.1.4), encoded by DESAM_10074 or DESAM_20796 or DESAM_21035 or DESAM_21103 or DESAM_21204. KEGG R00248.
- H2O + NAD(+) + L-glutamate <-> H(+) + NADH(2-) + NH4(+) + 2-oxoglutarate in the intracellular. L-glutamate:NAD+ oxidoreductase (deaminating) (EC 1.4.1.2, 1.4.1.3, 1.4.1.4), encoded by DESAM_10074 or DESAM_20796 or DESAM_21035 or DESAM_21103 or DESAM_21204. KEGG R00243.

Subsystem: D-Glutamine and D-glutamate metabolism